Protein degradation in Homo sapiens
Subsystem of blankName (saracardoso/Metabolic_Models), a genome-scale metabolic model of Homo sapiens. It holds 35 reactions and 21 genes.

1. MAR05258
   albumin + 608 ATP + 1216 H2O -> 608 ADP + 63 alanine + 27 arginine + 17 asparagine + 36 aspartate + 35 cysteine + 62 glutamate + 20 glutamine + 13 glycine + 619 H+ + 16 histidine + 9 isoleucine + 64 leucine + 60 lysine + 7 methionine + 35 phenylalanine + 608 Pi + 24 proline + 28 serine + 29 threonine + 2 tryptophan + 19 tyrosine + 43 valine  (cytosol)
   Genes: ALB Closed in the default model.

2. MAR05259
   albumin [lysosome] + 608 ATP [lysosome] + 1216 H2O [lysosome] -> 608 ADP [lysosome] + 63 alanine [lysosome] + 27 arginine [lysosome] + 17 asparagine [lysosome] + 36 aspartate [lysosome] + 35 cysteine [lysosome] + 62 glutamate [lysosome] + 20 glutamine [lysosome] + 13 glycine [lysosome] + 619 H+ [cytosol] + 16 histidine [lysosome] + 9 isoleucine [lysosome] + 64 leucine [lysosome] + 60 lysine [lysosome] + 7 methionine [lysosome] + 35 phenylalanine [lysosome] + 608 Pi [lysosome] + 24 proline [lysosome] + 28 serine [lysosome] + 29 threonine [lysosome] + 2 tryptophan [lysosome] + 19 tyrosine [lysosome] + 43 valine [lysosome]
   Genes: CTSA or CTSG or LGMN or CTSZ or CTSH or CTSC or CTSD or NAPSA or CTSL or CTSV or CTSK or CTSS or CTSB or TPP1 or CTSW or CTSF or CTSE or CTSO Closed in the default model.

3. MAR05260
   antichymotrypsin + 422 ATP + 844 H2O -> 422 ADP + 34 alanine + 16 arginine + 19 asparagine + 25 aspartate + 3 cysteine + 29 glutamate + 17 glutamine + 16 glycine + 434 H+ + 9 histidine + 20 isoleucine + 59 leucine + 26 lysine + 14 methionine + 25 phenylalanine + 422 Pi + 16 proline + 30 serine + 29 threonine + 3 tryptophan + 9 tyrosine + 24 valine  (cytosol) Closed in the default model.

4. MAR05261
   antichymotrypsin + 422 ATP + 844 H2O -> 422 ADP + 34 alanine + 16 arginine + 19 asparagine + 25 aspartate + 3 cysteine + 29 glutamate + 17 glutamine + 16 glycine + 434 H+ + 9 histidine + 20 isoleucine + 59 leucine + 26 lysine + 14 methionine + 25 phenylalanine + 422 Pi + 16 proline + 30 serine + 29 threonine + 3 tryptophan + 9 tyrosine + 24 valine  (lysosome)
   Genes: CTSA or CTSG or LGMN or CTSZ or CTSH or CTSC or CTSD or NAPSA or CTSL or CTSV or CTSK or CTSS or CTSB or TPP1 or CTSW or CTSF or CTSE or CTSO Closed in the default model.

5. MAR05262
   antitrypsin + 417 ATP + 834 H2O -> 417 ADP + 26 alanine + 7 arginine + 19 asparagine + 24 aspartate + 3 cysteine + 32 glutamate + 18 glutamine + 24 glycine + 432 H+ + 13 histidine + 20 isoleucine + 51 leucine + 34 lysine + 10 methionine + 27 phenylalanine + 417 Pi + 19 proline + 25 serine + 30 threonine + 3 tryptophan + 6 tyrosine + 27 valine  (cytosol) Closed in the default model.

6. MAR05263
   antitrypsin + 417 ATP + 834 H2O -> 417 ADP + 26 alanine + 7 arginine + 19 asparagine + 24 aspartate + 3 cysteine + 32 glutamate + 18 glutamine + 24 glycine + 432 H+ + 13 histidine + 20 isoleucine + 51 leucine + 34 lysine + 10 methionine + 27 phenylalanine + 417 Pi + 19 proline + 25 serine + 30 threonine + 3 tryptophan + 6 tyrosine + 27 valine  (lysosome)
   Genes: CTSA or CTSG or LGMN or CTSZ or CTSH or CTSC or CTSD or NAPSA or CTSL or CTSV or CTSK or CTSS or CTSB or TPP1 or CTSW or CTSF or CTSE or CTSO Closed in the default model.

7. MAR05264
   apoB100 + 4560 ATP + 9120 H2O -> 4560 ADP + 275 alanine + 150 arginine + 247 asparagine + 233 aspartate + 25 cysteine + 298 glutamate + 230 glutamine + 207 glycine + 4584 H+ + 115 histidine + 285 isoleucine + 533 leucine + 357 lysine + 79 methionine + 224 phenylalanine + 4560 Pi + 171 proline + 392 serine + 300 threonine + 37 tryptophan + 151 tyrosine + 252 valine  (cytosol) Closed in the default model.

8. MAR05265
   apoB100 + 4560 ATP + 9120 H2O -> 4560 ADP + 275 alanine + 150 arginine + 247 asparagine + 233 aspartate + 25 cysteine + 298 glutamate + 230 glutamine + 207 glycine + 4584 H+ + 115 histidine + 285 isoleucine + 533 leucine + 357 lysine + 79 methionine + 224 phenylalanine + 4560 Pi + 171 proline + 392 serine + 300 threonine + 37 tryptophan + 151 tyrosine + 252 valine  (lysosome)
   Genes: CTSA or CTSG or LGMN or CTSZ or CTSH or CTSC or CTSD or NAPSA or CTSL or CTSV or CTSK or CTSS or CTSB or TPP1 or CTSW or CTSF or CTSE or CTSO

9. MAR05266
   apo-[ACP] + 123 ATP + 246 H2O -> 123 ADP + 11 alanine + 9 arginine + asparagine + 8 aspartate + 2 cysteine + 5 glutamate + 7 glutamine + 6 glycine + 123 H+ + histidine + 4 isoleucine + 20 leucine + 4 lysine + 5 methionine + 3 phenylalanine + 123 Pi + 9 proline + 8 serine + 6 threonine + 4 tyrosine + 11 valine  (cytosol) Closed in the default model.

10. MAR05267
   86 ATP + 172 H2O + mitoApo-[ACP] -> 86 ADP + 3 alanine + arginine + asparagine + 13 aspartate + cysteine + 9 glutamate + 3 glutamine + 3 glycine + 100 H+ + histidine + 8 isoleucine + 10 leucine + 7 lysine + 5 methionine + 3 phenylalanine + 86 Pi + 5 proline + 3 serine + threonine + 4 tyrosine + 6 valine  (mitochondria) Closed in the default model.

11. MAR05268
   apoC1 + 82 ATP + 164 H2O -> 82 ADP + 5 alanine + 4 arginine + asparagine + 4 aspartate + 8 glutamate + 3 glutamine + 3 glycine + 81 H+ + 4 isoleucine + 12 leucine + 9 lysine + 2 methionine + 4 phenylalanine + 82 Pi + 4 proline + 9 serine + 3 threonine + tryptophan + 7 valine  (cytosol) Closed in the default model.

12. MAR05269
   apoC2 + 100 ATP + 200 H2O -> 100 ADP + 7 alanine + 2 arginine + asparagine + 4 aspartate + 8 glutamate + 8 glutamine + 5 glycine + 104 H+ + isoleucine + 15 leucine + 6 lysine + 3 methionine + 4 phenylalanine + 100 Pi + 5 proline + 9 serine + 10 threonine + tryptophan + 5 tyrosine + 7 valine  (cytosol) Closed in the default model.

13. MAR05270
   apoC3 + 98 ATP + 196 H2O -> 98 ADP + 15 alanine + 4 arginine + 7 aspartate + 5 glutamate + 6 glutamine + 3 glycine + 100 H+ + histidine + 11 leucine + 6 lysine + 3 methionine + 4 phenylalanine + 98 Pi + 3 proline + 12 serine + 5 threonine + 3 tryptophan + 2 tyrosine + 9 valine  (cytosol) Closed in the default model.

14. MAR05271
   2673 ATP + fibrinogen + 5346 H2O -> 2673 ADP + 134 alanine + 134 arginine + 138 asparagine + 176 aspartate + 48 cysteine + 186 glutamate + 110 glutamine + 262 glycine + 2747 H+ + 62 histidine + 104 isoleucine + 166 leucine + 154 lysine + 48 methionine + 98 phenylalanine + 2673 Pi + 114 proline + 278 serine + 182 threonine + 60 tryptophan + 98 tyrosine + 122 valine  (cytosol) Closed in the default model.

15. MAR05272
   2673 ATP + fibrinogen + 5346 H2O -> 2673 ADP + 134 alanine + 134 arginine + 138 asparagine + 176 aspartate + 48 cysteine + 186 glutamate + 110 glutamine + 262 glycine + 2747 H+ + 62 histidine + 104 isoleucine + 166 leucine + 154 lysine + 48 methionine + 98 phenylalanine + 2673 Pi + 114 proline + 278 serine + 182 threonine + 60 tryptophan + 98 tyrosine + 122 valine  (lysosome)
   Genes: CTSA or CTSG or LGMN or CTSZ or CTSH or CTSC or CTSD or NAPSA or CTSL or CTSV or CTSK or CTSS or CTSB or TPP1 or CTSW or CTSF or CTSE or CTSO Closed in the default model.

16. MAR05273
   405 ATP + 810 H2O + haptoglobin -> 405 ADP + 30 alanine + 9 arginine + 21 asparagine + 25 aspartate + 12 cysteine + 25 glutamate + 17 glutamine + 31 glycine + 411 H+ + 13 histidine + 18 isoleucine + 31 leucine + 35 lysine + 5 methionine + 8 phenylalanine + 405 Pi + 21 proline + 18 serine + 22 threonine + 8 tryptophan + 21 tyrosine + 36 valine  (cytosol) Closed in the default model.

17. MAR05274
   405 ATP + 810 H2O + haptoglobin -> 405 ADP + 30 alanine + 9 arginine + 21 asparagine + 25 aspartate + 12 cysteine + 25 glutamate + 17 glutamine + 31 glycine + 411 H+ + 13 histidine + 18 isoleucine + 31 leucine + 35 lysine + 5 methionine + 8 phenylalanine + 405 Pi + 21 proline + 18 serine + 22 threonine + 8 tryptophan + 21 tyrosine + 36 valine  (lysosome)
   Genes: CTSA or CTSG or LGMN or CTSZ or CTSH or CTSC or CTSD or NAPSA or CTSL or CTSV or CTSK or CTSS or CTSB or TPP1 or CTSW or CTSF or CTSE or CTSO Closed in the default model.

18. MAR05275
   809 ATP + 1618 H2O + plasminogen -> 809 ADP + 37 alanine + 42 arginine + 40 asparagine + 36 aspartate + 48 cysteine + 56 glutamate + 31 glutamine + 62 glycine + 810 H+ + 24 histidine + 22 isoleucine + 48 leucine + 49 lysine + 11 methionine + 21 phenylalanine + 809 Pi + 69 proline + 56 serine + 61 threonine + 19 tryptophan + 30 tyrosine + 48 valine  (cytosol) Closed in the default model.

19. MAR05276
   809 ATP + 1618 H2O + plasminogen -> 809 ADP + 37 alanine + 42 arginine + 40 asparagine + 36 aspartate + 48 cysteine + 56 glutamate + 31 glutamine + 62 glycine + 810 H+ + 24 histidine + 22 isoleucine + 48 leucine + 49 lysine + 11 methionine + 21 phenylalanine + 809 Pi + 69 proline + 56 serine + 61 threonine + 19 tryptophan + 30 tyrosine + 48 valine  (lysosome)
   Genes: CTSA or CTSG or LGMN or CTSZ or CTSH or CTSC or CTSD or NAPSA or CTSL or CTSV or CTSK or CTSS or CTSB or TPP1 or CTSW or CTSF or CTSE or CTSO Closed in the default model.

20. MAR05277
   621 ATP + 1242 H2O + prothrombin -> 621 ADP + 42 alanine + 44 arginine + 25 asparagine + 35 aspartate + 26 cysteine + 51 glutamate + 26 glutamine + 49 glycine + 634 H+ + 13 histidine + 22 isoleucine + 51 leucine + 29 lysine + 9 methionine + 21 phenylalanine + 621 Pi + 33 proline + 38 serine + 36 threonine + 14 tryptophan + 21 tyrosine + 37 valine  (cytosol) Closed in the default model.

21. MAR05278
   621 ATP + 1242 H2O + prothrombin -> 621 ADP + 42 alanine + 44 arginine + 25 asparagine + 35 aspartate + 26 cysteine + 51 glutamate + 26 glutamine + 49 glycine + 634 H+ + 13 histidine + 22 isoleucine + 51 leucine + 29 lysine + 9 methionine + 21 phenylalanine + 621 Pi + 33 proline + 38 serine + 36 threonine + 14 tryptophan + 21 tyrosine + 37 valine  (lysosome)
   Genes: CTSA or CTSG or LGMN or CTSZ or CTSH or CTSC or CTSD or NAPSA or CTSL or CTSV or CTSK or CTSS or CTSB or TPP1 or CTSW or CTSF or CTSE or CTSO Closed in the default model.

22. MAR05279
   MAM00186c + 697 ATP + 1394 H2O -> 697 ADP + 61 alanine + 27 arginine + 34 asparagine + 45 aspartate + 40 cysteine + 42 glutamate + 17 glutamine + 52 glycine + 699 H+ + 19 histidine + 15 isoleucine + 65 leucine + 58 lysine + 10 methionine + 28 phenylalanine + 697 Pi + 32 proline + 41 serine + 30 threonine + 8 tryptophan + 26 tyrosine + 48 valine  (cytosol) Closed in the default model.

23. MAR05280
   MAM00186l + 697 ATP + 1394 H2O -> 697 ADP + 61 alanine + 27 arginine + 34 asparagine + 45 aspartate + 40 cysteine + 42 glutamate + 17 glutamine + 52 glycine + 699 H+ + 19 histidine + 15 isoleucine + 65 leucine + 58 lysine + 10 methionine + 28 phenylalanine + 697 Pi + 32 proline + 41 serine + 30 threonine + 8 tryptophan + 26 tyrosine + 48 valine  (lysosome)
   Genes: CTSA or CTSG or LGMN or CTSZ or CTSH or CTSC or CTSD or NAPSA or CTSL or CTSV or CTSK or CTSS or CTSB or TPP1 or CTSW or CTSF or CTSE or CTSO Closed in the default model.

24. MAR05281
   apoE + 316 ATP + 632 H2O -> 316 ADP + 39 alanine + 34 arginine + asparagine + 11 aspartate + 2 cysteine + 40 glutamate + 32 glutamine + 18 glycine + 320 H+ + 2 histidine + 2 isoleucine + 41 leucine + 13 lysine + 8 methionine + 4 phenylalanine + 316 Pi + 8 proline + 14 serine + 12 threonine + 8 tryptophan + 4 tyrosine + 24 valine  (cytosol) Closed in the default model.

25. MAR05282
   apoE + 316 ATP + 632 H2O -> 316 ADP + 39 alanine + 34 arginine + asparagine + 11 aspartate + 2 cysteine + 40 glutamate + 32 glutamine + 18 glycine + 320 H+ + 2 histidine + 2 isoleucine + 41 leucine + 13 lysine + 8 methionine + 4 phenylalanine + 316 Pi + 8 proline + 14 serine + 12 threonine + 8 tryptophan + 4 tyrosine + 24 valine  (lysosome)
   Genes: CTSA or CTSG or LGMN or CTSZ or CTSH or CTSC or CTSD or NAPSA or CTSL or CTSV or CTSK or CTSS or CTSB or TPP1 or CTSW or CTSF or CTSE or CTSO Closed in the default model.

26. MAR05283
   apoA1 + 266 ATP + 532 H2O -> 266 ADP + 23 alanine + 17 arginine + 5 asparagine + 16 aspartate + 30 glutamate + 19 glutamine + 11 glycine + 273 H+ + 6 histidine + 41 leucine + 22 lysine + 4 methionine + 8 phenylalanine + 266 Pi + 10 proline + 16 serine + 12 threonine + 5 tryptophan + 7 tyrosine + 15 valine  (cytosol) Closed in the default model.

27. MAR05284
   apoA1 + 266 ATP + 532 H2O -> 266 ADP + 23 alanine + 17 arginine + 5 asparagine + 16 aspartate + 30 glutamate + 19 glutamine + 11 glycine + 273 H+ + 6 histidine + 41 leucine + 22 lysine + 4 methionine + 8 phenylalanine + 266 Pi + 10 proline + 16 serine + 12 threonine + 5 tryptophan + 7 tyrosine + 15 valine  (lysosome)
   Genes: CTSA or CTSG or LGMN or CTSZ or CTSH or CTSC or CTSD or NAPSA or CTSL or CTSV or CTSK or CTSS or CTSB or TPP1 or CTSW or CTSF or CTSE or CTSO Closed in the default model.

28. MAR05285
   284 ATP + 568 H2O + STAR -> 284 ADP + 21 alanine + 20 arginine + 11 asparagine + 10 aspartate + 5 cysteine + 22 glutamate + 17 glutamine + 21 glycine + 277 H+ + 6 histidine + 10 isoleucine + 31 leucine + 19 lysine + 12 methionine + 6 phenylalanine + 284 Pi + 12 proline + 20 serine + 12 threonine + 5 tryptophan + 4 tyrosine + 21 valine  (lysosome)
   Genes: CTSA or CTSG or LGMN or CTSZ or CTSH or CTSC or CTSD or NAPSA or CTSL or CTSV or CTSK or CTSS or CTSB or TPP1 or CTSW or CTSF or CTSE or CTSO Closed in the default model.

29. MAR05286
   192 ATP + GM2A + 384 H2O -> 192 ADP + 10 alanine + 4 arginine + 3 asparagine + 9 aspartate + 8 cysteine + 11 glutamate + 4 glutamine + 13 glycine + 197 H+ + 3 histidine + 12 isoleucine + 28 leucine + 11 lysine + 4 methionine + 5 phenylalanine + 192 Pi + 19 proline + 20 serine + 10 threonine + 3 tryptophan + 4 tyrosine + 12 valine  (lysosome)
   Genes: CTSA or CTSG or LGMN or CTSZ or CTSH or CTSC or CTSD or NAPSA or CTSL or CTSV or CTSK or CTSS or CTSB or TPP1 or CTSW or CTSF or CTSE or CTSO Closed in the default model.

30. MAR05287
   apocytochrome-C + 324 ATP + 648 H2O -> 324 ADP + 38 alanine + 23 arginine + 5 asparagine + 14 aspartate + 6 cysteine + 15 glutamate + 7 glutamine + 28 glycine + 316 H+ + 10 histidine + 6 isoleucine + 37 leucine + 14 lysine + 14 methionine + 10 phenylalanine + 324 Pi + 26 proline + 25 serine + 10 threonine + 3 tryptophan + 14 tyrosine + 20 valine  (lysosome)
   Genes: CTSA or CTSG or LGMN or CTSZ or CTSH or CTSC or CTSD or NAPSA or CTSL or CTSV or CTSK or CTSS or CTSB or TPP1 or CTSW or CTSF or CTSE or CTSO Closed in the default model.

31. MAR05288, EC 4.2.1.134
   349 ATP + glycogenin + 698 H2O -> 349 ADP + 22 alanine + 12 arginine + 12 asparagine + 26 aspartate + 6 cysteine + 15 glutamate + 14 glutamine + 18 glycine + 360 H+ + 9 histidine + 12 isoleucine + 39 leucine + 18 lysine + 8 methionine + 20 phenylalanine + 349 Pi + 15 proline + 31 serine + 25 threonine + 7 tryptophan + 13 tyrosine + 28 valine  (cytosol)
   Genes: HACD1 or HACD2
   Evidence: PMID 10395894, 10721716, 15489334, 8602861, 8661012 Closed in the default model.

32. MAR05290
   apoB48 + 4562 ATP + 9124 H2O -> 4562 ADP + 276 alanine + 150 arginine + 245 asparagine + 234 aspartate + 24 cysteine + 297 glutamate + 231 glutamine + 207 glycine + 4587 H+ + 114 histidine + 287 isoleucine + 536 leucine + 356 lysine + 79 methionine + 224 phenylalanine + 4562 Pi + 171 proline + 393 serine + 299 threonine + 37 tryptophan + 153 tyrosine + 250 valine  (lysosome)
   Genes: CTSA or CTSG or LGMN or CTSZ or CTSH or CTSC or CTSD or NAPSA or CTSL or CTSV or CTSK or CTSS or CTSB or TPP1 or CTSW or CTSF or CTSE or CTSO Closed in the default model.

33. MAR05291
   474 ATP + 948 H2O + LPL -> 474 ADP + 34 alanine + 22 arginine + 20 asparagine + 22 aspartate + 10 cysteine + 31 glutamate + 13 glutamine + 32 glycine + 470 H+ + 16 histidine + 25 isoleucine + 38 leucine + 35 lysine + 7 methionine + 21 phenylalanine + 474 Pi + 20 proline + 43 serine + 25 threonine + 9 tryptophan + 17 tyrosine + 35 valine  (lysosome) Closed in the default model.

34. MAR09817
   104 ATP + 208 H2O + thioredoxin -> 104 ADP + 8 alanine + 3 asparagine + 7 aspartate + 5 cysteine + 10 glutamate + 5 glutamine + 5 glycine + 109 H+ + histidine + 4 isoleucine + 6 leucine + 12 lysine + 3 methionine + 9 phenylalanine + 104 Pi + 3 proline + 7 serine + 4 threonine + tryptophan + tyrosine + 11 valine  (cytosol) Closed in the default model.

35. MAR09818
   165 ATP + 330 H2O + mitothioredoxin -> 165 ADP + 11 alanine + 9 arginine + 4 asparagine + 12 aspartate + 3 cysteine + 6 glutamate + 10 glutamine + 10 glycine + 163 H+ + 3 histidine + 9 isoleucine + 15 leucine + 11 lysine + 4 methionine + 6 phenylalanine + 165 Pi + 12 proline + 8 serine + 12 threonine + 2 tryptophan + 2 tyrosine + 17 valine  (cytosol) Closed in the default model.